Pathway: Carotenoid biosynthesis - Granulibacter bethesdensis CGDNIH2
KEGG pathway gbh00906
Organism: Granulibacter bethesdensis CGDNIH2 (Prokaryotes > Bacteria > Alphaproteobacteria > Granulibacter)
Genes are placed on KEGG's reference pathway by orthology. The organism may not use every step.
Only part of this genome's gene assignments is listed here.
Class: Metabolism > Metabolism of terpenoids and polyketides

Reactions:
* Geranylgeranyl diphosphate => Prephytoene diphosphate. 2 Geranylgeranyl diphosphate <=> Diphosphate + Prephytoene diphosphate (R02065, EC 2.5.1.32). Catalysed by 15-cis-phytoene synthase: GbCGDNIH2_0955.
* Prephytoene diphosphate => 15-cis-Phytoene. Prephytoene diphosphate <=> Diphosphate + 15-cis-Phytoene (R04218, EC 2.5.1.32). Catalysed by 15-cis-phytoene synthase: GbCGDNIH2_0955.
* Prephytoene diphosphate => 15-cis-Phytoene. Prephytoene diphosphate <=> all-trans-Phytoene + Diphosphate (R07270, EC 2.5.1.32). Catalysed by 15-cis-phytoene synthase: GbCGDNIH2_0955.
